Pathway: Aminobenzoate degradation - Mycobacterium sp. JLS
KEGG pathway mjl00627
Organism: Mycobacterium sp. JLS (Prokaryotes > Bacteria > Actinomycetota > Mycobacterium)
Genes are placed on KEGG's reference pathway by orthology. The organism may not use every step.
Class: Metabolism > Xenobiotics biodegradation and metabolism

Reactions
- Anthranilate => Catechol. Anthranilate + Oxygen + NADH + H+ <=> Catechol + Ammonia + CO2 + NAD+ (R00823, EC 1.14.12.1). Catalysed by anthranilate 1,2-dioxygenase large subunit: Mjls_2233, Mjls_1621; anthranilate 1,2-dioxygenase small subunit: Mjls_2232, Mjls_1622.
- Anthranilate => Catechol. Anthranilate + Oxygen + NADPH + H+ <=> Catechol + Ammonia + CO2 + NADP+ (R00825, EC 1.14.12.1). Catalysed by anthranilate 1,2-dioxygenase large subunit: Mjls_2233, Mjls_1621; anthranilate 1,2-dioxygenase small subunit: Mjls_2232, Mjls_1622.
- Benzoyl phosphate => Benzoate. Benzoyl phosphate + H2O <=> Benzoate + Orthophosphate (R01421, EC 3.6.1.7). Catalysed by acylphosphatase: Mjls_1932.
- Crotonoyl-CoA => (S)-3-Hydroxybutanoyl-CoA. (S)-3-Hydroxybutanoyl-CoA <=> Crotonoyl-CoA + H2O (R03026, EC 4.2.1.17). Catalysed by enoyl-CoA hydratase: Mjls_4387, Mjls_3628, Mjls_2482, Mjls_1839.
- Thiobenzamide => Thiobenzamide S-oxide. Thiobenzamide + Oxygen + NADPH + H+ <=> Thiobenzamide S-oxide + NADP+ + H2O (R07836, EC 1.14.13.-). Catalysed by monooxygenase: Mjls_5436.
- Thiobenzamide S-oxide => Thiobenzamide S,S-dioxide. Thiobenzamide S-oxide + NADPH + H+ + Oxygen <=> Thiobenzamide S,S-dioxide + NADP+ + H2O (R07837, EC 1.14.13.-). Catalysed by monooxygenase: Mjls_5436.
- Benzamide => Benzoate. Benzamide + H2O <=> Benzoate + Ammonia (R05590, EC 3.5.1.4). Catalysed by amidase: Mjls_3462, Mjls_2735, Mjls_1976, Mjls_5531, Mjls_5672.
